One subsystem of AGORA2 Enterococcus faecalis TX0635 WH245, a genome-scale metabolic model of Enterococcus faecalis TX0635 WH245, version 2.01: 4 reactions and 4 genes.

- L-cysteinylglycine + Water -> L-cysteine + Glycine in the cytosol. Alanyl Aminopeptidase (Cys-Gly) (EC 3.4.11.1, 3.4.11.2, 3.4.11.23, 3.4.13.-, 3.4.13.18), encoded by UMA_RS16775 or UMA_RS10945. Rhea 28786; KEGG R00899; MetaNetX MNXR95828.
- ATP + L-cysteine + L-glutamate -> ADP + gamma-L-Glutamyl-L-cysteine + proton + hydrogenphosphate in the cytosol. Gamma-Glutamylcysteine Synthetase (EC 6.3.2.2), encoded by UMA_RS05130. Rhea 13288; KEGG R00894; MetaNetX MNXR100074.
- ATP + gamma-L-Glutamyl-L-cysteine + Glycine -> ADP + Reduced glutathione + proton + hydrogenphosphate in the cytosol. Glutathione Synthetase (EC 6.3.2.3), encoded by UMA_RS05130. Rhea 13560; KEGG R00497; MetaNetX MNXR100450.
- 2 Reduced glutathione + Nicotinamide adenine dinucleotide phosphate <-> Oxidized glutathione + proton + Nicotinamide adenine dinucleotide phosphate - reduced in the cytosol. glutathione disulfide reductase (EC 1.8.1.7), encoded by UMA_RS05940. MetaNetX MNXR2826.

Genes: UMA_RS16775, UMA_RS10945, UMA_RS05130, UMA_RS05940

Subsystem: Glutathione metabolism